Novobiocin biosynthesis - Paenibacillus sp. PK1-4R
KEGG pathway papk00401
Organism: Paenibacillus sp. PK1-4R
Derived from the reference map by orthology, which does not show that the pathway is active here.
Only part of this genome's gene assignments is listed here.
Class: Metabolism > Biosynthesis of other secondary metabolites

## Reactions
- L-Tyrosine <=> 3-(4-Hydroxyphenyl)pyruvate. L-Tyrosine + 2-Oxoglutarate <=> 3-(4-Hydroxyphenyl)pyruvate + L-Glutamate (R00734, EC 2.6.1.9). Catalysed by histidinol-phosphate aminotransferase: hisC (QNO02_18905).
